1196189.3 (emmamglass/PATHGENN): Glucosinolate biosynthesis
Organism: Listeria monocytogenes serotype 1/2a str. 10-1046
6 reactions and 1 gene.
The model file names no subsystems; reactions are grouped by the subsystem or pathway that their identifiers have in BiGG, VMH, KEGG or MetaCyc, so a group may be only a fragment of its pathway.
Identifiers like lmn:LM5578_2191 are KEGG genes, often of other species, which seem to stand in for this genome's matching genes.

1. 2-(2'-methylthio)ethylmalate hydroxymutase (rxn13975_c), EC 5.4.4.-
   2-(2'-Methylthio)ethylmalate <-> 3-(2'-Methylthio)ethylmalate  (cytosol)
   Genes: lmn:LM5578_2191

2. 2-(3'-methylthio)heptylmalate hydroxymutase (rxn14156_c), EC 5.4.4.-
   2-(7'-Methylthio)heptylmalate <-> 3-(7'-Methylthio)heptylmalate  (cytosol)
   Genes: lmn:LM5578_2191

3. 2-(3'-methylthio)butylmalate hydroxymutase (rxn14059_c), EC 5.4.4.-
   2-(4'-Methylthio)butylmalate <-> 3-(4'-Methylthio)butylmalate  (cytosol)
   Genes: lmn:LM5578_2191

4. 2-(3'-methylthio)pentylmalate hydroxymutase (rxn14278_c), EC 5.4.4.-
   2-(5'-Methylthio)pentylmalate <-> 3-(5'-Methylthio)pentylmalate  (cytosol)
   Genes: lmn:LM5578_2191

5. 2-(3'-methylthio)hexylmalate hydroxymutase (rxn13995_c), EC 5.4.4.-
   2-(6'-Methylthio)hexylmalate <-> 3-(6'-Methylthio)hexylmalate  (cytosol)
   Genes: lmn:LM5578_2191

6. 2-(3'-methylthio)propylmalate hydroxymutase (rxn14248_c), EC 5.4.4.-
   2-(3'-Methylthio)propylmalate <-> 3-(3'-Methylthio)propylmalate  (cytosol)
   Genes: lmn:LM5578_2191